One subsystem of Nostoc-punctiforme (paromita98/RECONSTRUCTION-OF-GENOME-SCALE-METABOLIC-MODEL), a genome-scale metabolic model of Nostoc punctiforme: 32 reactions and 1 gene.

- 2 Acetyl-CoA <-> CoA + Acetoacetyl-CoA in the cytosol. Acetyl-CoA:acetyl-CoA C-acetyltransferase (EC 2.3.1.16, 2.3.1.9), no gene assigned.
- NAD + (S)-3-Hydroxybutyryl-CoA <-> H+ + NADH + Acetoacetyl-CoA in the cytosol. (S)-3-Hydroxybutanoyl-CoA:NAD+ oxidoreductase (EC 1.1.1.35), encoded by NC_010628_1_4313348_4312551.
- Acetyl-CoA + Butyryl-CoA <-> CoA + 3-Oxohexanoyl-CoA in the cytosol. butanoyl-CoA:acetyl-CoA C-butanoyltransferase (EC 2.3.1.16), no gene assigned.
- NAD + (S)-Hydroxyhexanoyl-CoA <-> H+ + NADH + 3-Oxohexanoyl-CoA in the cytosol. (S)-Hydroxyhexanoyl-CoA:NAD+ oxidoreductase (EC 1.1.1.35), encoded by NC_010628_1_4313348_4312551.
- (S)-3-Hydroxydodecanoyl-CoA <-> H2O + (2E)-Dodecenoyl-CoA in the cytosol. (S)-3-Hydroxydodecanoyl-CoA hydro-lyase (EC 4.2.1.17), no gene assigned.
- NAD + (S)-3-Hydroxyhexadecanoyl-CoA <-> H+ + NADH + 3-Oxopalmitoyl-CoA in the cytosol. (S)-3-Hydroxyhexadecanoyl-CoA:NAD+ oxidoreductase (EC 1.1.1.35), encoded by NC_010628_1_4313348_4312551.
- (S)-3-Hydroxyhexadecanoyl-CoA <-> H2O + (2E)-Hexadecenoyl-CoA in the cytosol. (S)-3-Hydroxyhexadecanoyl-CoA hydro-lyase (EC 4.2.1.17), no gene assigned.
- NAD + (S)-3-Hydroxydodecanoyl-CoA <-> H+ + NADH + 3-Oxododecanoyl-CoA in the cytosol. (S)-3-Hydroxydodecanoyl-CoA:NAD+ oxidoreductase (EC 1.1.1.35), encoded by NC_010628_1_4313348_4312551.
- NAD + (S)-Hydroxydecanoyl-CoA <-> H+ + NADH + 3-Oxodecanoyl-CoA in the cytosol. (S)-Hydroxydecanoyl-CoA:NAD+ oxidoreductase (EC 1.1.1.35), encoded by NC_010628_1_4313348_4312551.
- (S)-Hydroxydecanoyl-CoA <-> H2O + (2E)-Decenoyl-CoA in the cytosol. (S)-Hydroxydecanoyl-CoA hydro-lyase (EC 4.2.1.17), no gene assigned.
- NAD + (S)-Hydroxyoctanoyl-CoA <-> H+ + NADH + 3-Oxooctanoyl-CoA in the cytosol. (S)-Hydroxyoctanoyl-CoA:NAD+ oxidoreductase (EC 1.1.1.35), encoded by NC_010628_1_4313348_4312551.
- (S)-Hydroxyoctanoyl-CoA <-> H2O + (2E)-Octenoyl-CoA in the cytosol. (S)-Hydroxyoctanoyl-CoA hydro-lyase (EC 4.2.1.17), no gene assigned.
- (S)-Hydroxyhexanoyl-CoA <-> H2O + (2E)-Hexenoyl-CoA in the cytosol. (S)-Hydroxyhexanoyl-CoA hydro-lyase (EC 4.2.1.17), no gene assigned.
- NAD + 3alpha,7alpha,24-Trihydroxy-5beta-cholestanoyl-CoA <-> H+ + NADH + 3alpha,7alpha-Dihydroxy-5beta-24-oxocholestanoyl-CoA in the cytosol. 3alpha,7alpha,24-trihydroxy-5beta-cholestanoyl-CoA:NAD+ oxidoreductase (EC 1.1.1.35), encoded by NC_010628_1_4313348_4312551.
- NAD + 3alpha,7alpha,12alpha,24-Tetrahydroxy-5beta-cholestanoyl-CoA <-> H+ + NADH + 3alpha,7alpha,12alpha-Trihydroxy-5beta-24-oxocholestanoyl-CoA in the cytosol. 3alpha,7alpha,12alpha,24-tetrahydroxy-5beta-cholestanoyl-CoA:NAD+ oxidoreductase (EC 1.1.1.35), encoded by NC_010628_1_4313348_4312551.
- NAD + (24R,25R)-3alpha,7alpha,12alpha,24-Tetrahydroxy-5beta-cholestan-26- oyl-CoA <-> H+ + NADH + 3alpha,7alpha,12alpha-Trihydroxy-5beta-24-oxocholestanoyl-CoA in the cytosol. 3alpha,7alpha,12alpha,24-tetrahydroxy-5beta-cholestanoyl-CoA:NAD+ oxidoreductase (EC 1.1.1.35), encoded by NC_010628_1_4313348_4312551.
- NAD + (Hydroxymethylphenyl)succinyl-CoA <-> H+ + NADH + Benzoylsuccinyl-CoA in the cytosol. (3S)-3-Hydroxyacyl-CoA:NAD+ oxidoreductase (EC 1.1.1.35), encoded by NC_010628_1_4313348_4312551.
- H+ + NADH + 3-Oxoadipyl-CoA -> NAD + (3S)-3-Hydroxyadipyl-CoA in the cytosol. (S)-3-hydroxyacyl-CoA:NAD+ oxidoreductase (EC 1.1.1.35), encoded by NC_010628_1_4313348_4312551.
- H+ + CO2 + Acetyl-CoA + 2 Reducedferredoxin <-> Pyruvate + CoA + 2 Oxidizedferredoxin in the cytosol. pyruvate ferredoxin oxidoreductase (EC 1.2.7.1), no gene assigned.
- NAD + (S)-3-Hydroxyacyl-CoA <-> H+ + NADH + 3-Oxoacyl-CoA in the cytosol. (3S)-3-Hydroxyacyl-CoA:NAD+ oxidoreductase (EC 1.1.1.35), encoded by NC_010628_1_4313348_4312551.
- (S)-3-Hydroxyacyl-CoA <-> H2O + trans-2-Enoyl-CoA in the cytosol. (3S)-3-Hydroxyacyl-CoA hydro-lyase (EC 4.2.1.17), no gene assigned.
- H+ + NADH + 3-Oxotetradecanoyl-CoA -> NAD + (S)-3-Hydroxytetradecanoyl-CoA in the cytosol. (S)-3-Hydroxytetradecanoyl-CoA:NAD+ oxidoreductase (EC 1.1.1.35), encoded by NC_010628_1_4313348_4312551.
- (S)-3-Hydroxytetradecanoyl-CoA <-> H2O + (2E)-Tetradecenoyl-CoA in the cytosol. (S)-3-Hydroxytetradecanoyl-CoA hydro-lyase (EC 4.2.1.17), no gene assigned.
- 3-Hydroxy-OPC8-CoA <-> H2O + trans-2-Enoyl-OPC8-CoA in the cytosol. rxn07679 (EC 4.2.1.17), no gene assigned.
- NAD + 3-Hydroxy-OPC8-CoA <-> H+ + NADH + 3-Oxo-OPC8-CoA in the cytosol. rxn07680 (EC 1.1.1.35), encoded by NC_010628_1_4313348_4312551.
- 3-Hydroxy-OPC6-CoA <-> H2O + trans-2-Enoyl-OPC6-CoA in the cytosol. rxn07683 (EC 4.2.1.17), no gene assigned.
- NAD + 3-Hydroxy-OPC6-CoA <-> H+ + NADH + 3-Oxo-OPC6-CoA in the cytosol. rxn07684 (EC 1.1.1.35), encoded by NC_010628_1_4313348_4312551.
- 3-Hydroxy-OPC4-CoA <-> H2O + trans-2-Enoyl-OPC4-CoA in the cytosol. rxn07687 (EC 4.2.1.17), no gene assigned.
- NAD + 3-Hydroxy-OPC4-CoA <-> H+ + NADH + 3-Oxo-OPC4-CoA in the cytosol. rxn07688 (EC 1.1.1.35), encoded by NC_010628_1_4313348_4312551.
- NAD + 3-Hydroxy-5-methylhex-4-enoyl-CoA <-> H+ + NADH + 5-Methyl-3-oxo-4-hexenoyl-CoA in the cytosol. 3-hydroxy-5-methylhex-4-enoyl-CoA:NAD+ oxidoreductase (EC 1.1.1.35), encoded by NC_010628_1_4313348_4312551.
- NAD + (S)-3-Hydroxyoctadecanoyl-CoA -> H+ + NADH + 3-Oxostearoyl-CoA in the cytosol. 3-hydroxyacyl-CoA dehydrogenase (3-oxooctadecanoyl-CoA) (EC 1.1.1.35), encoded by NC_010628_1_4313348_4312551.
- NAD + (2R)-3-hydroxy-2-methylpropanoate <-> H+ + NADH + (2S)-2-methyl-3-oxopropanoate in the cytosol. 3-Hydroxy-2-methylpropanoate:NAD+ oxidoreductase (EC 1.1.1.35), encoded by NC_010628_1_4313348_4312551.

Subsystem: pyruvate fermentation to hexanol (engineered)